# alpha-Linolenic acid metabolism - Neisseria meningitidis WUE 2594 (serogroup A)
KEGG pathway nmw00592
Organism: Neisseria meningitidis WUE 2594 (serogroup A) (Prokaryotes > Bacteria > Betaproteobacteria > Neisseria)
Genes are placed on KEGG's reference pathway by orthology. The organism may not use every step.
Class: Metabolism > Lipid metabolism

Reactions:
- Phosphatidylcholine => (9Z,12Z,15Z)-Octadecatrienoic acid. Phosphatidylcholine + H2O <=> 1-Acyl-sn-glycero-3-phosphocholine + (9Z,12Z,15Z)-Octadecatrienoic acid (R07859, EC 3.1.1.4). Catalysed by phospholipase A1/A2: NMAA_1476.
- Phosphatidylcholine => (9Z,12Z,15Z)-Octadecatrienoic acid. Phosphatidylcholine + H2O <=> 2-Acyl-sn-glycero-3-phosphocholine + (9Z,12Z,15Z)-Octadecatrienoic acid (R07860, EC 3.1.1.32). Catalysed by phospholipase A1/A2: NMAA_1476.
